Glutamate Biosynthesis in Helicobacter pylori 26695
Subsystem of Helicobacter pylori 26695 (SystemsBioinformatics/cbmpy), a genome-scale metabolic model of Helicobacter pylori 26695. It holds 3 reactions and 1 gene.

reaction | equation | compartment | EC | gene rule | PMID
Ornithine transaminase | 2-Oxoglutarate + Ornithine → L-Glutamate 5-semialdehyde + L-Glutamate | cytosol | 2.6.1.13 | - | -
PUTA3 | L-Glutamate 5-semialdehyde + H2O + NAD+ → L-Glutamate + 2 H+ + NADH | cytosol | 1.2.1.88, 1.5.1.12 | HP0056 | -
1-pyrroline-5-carboxylate dehydrogenase | 1-Pyrroline-5-carboxylate + 2 H2O + NAD+ → L-Glutamate + H+ + NADH | cytosol | 1.2.1.88, 1.5.1.12 | HP0056 | -